One subsystem of BT (cumbof/muODE), a genome-scale metabolic model of an organism or community that the file does not name: 5 reactions and 1 gene.

- H+ + H2O + Cytidine -> NH3 + Uridine in the cytosol. Cytidine aminohydrolase (EC 3.5.4.5), no gene assigned.
- 5-10-Methylenetetrahydrofolate + dUMP -> Dihydrofolate + dTMP in the cytosol. 5,10-Methylenetetrahydrofolate:dUMP C-methyltransferase (EC 2.1.1.45), encoded by CP092641_1_4796.
- 5-10-Methylenetetrahydrofolate + dUMP + FMNH2 <-> H+ + FMN + Tetrahydrofolate + dTMP in the cytosol. TMDSf (EC 2.1.1.45), encoded by CP092641_1_4796.
- H+ + H2O + Deoxycytidine -> NH3 + Deoxyuridine in the cytosol. Deoxycytidine aminohydrolase (EC 3.5.4.5), no gene assigned.
- H+ + H2O + 5'-Deoxy-5-fluorocytidine -> NH3 + Doxifluridine in the cytosol. 5'-deoxy-5-fluorocytidine aminohydrolase (EC 3.5.4.5), no gene assigned.

Subsystem: pyrimidine deoxyribonucleosides salvage